One subsystem of SRR9222112.asm1 (Gibbons-Lab/2021_microbiome_course_data), a genome-scale metabolic model of an organism or community that the file does not name: 7 reactions and 8 genes.
The model file names no subsystems; reactions are grouped by the subsystem or pathway that their identifiers have in BiGG, VMH, KEGG or MetaCyc, so a group may be only a fragment of its pathway.

1. Galactose-6-phosphate isomerase
   D-Galactose 6-phosphate <-> D-Tagatose 6-phosphate  (cytosol)
   Genes: k79_150_62

2. CT6PT
   CTP + D-Tagatose 6-phosphate -> CDP + H+ + D-Tagatose 1,6-biphosphate  (cytosol)
   Genes: k79_109_85

3. IT6PT
   ITP + D-Tagatose 6-phosphate -> H+ + IDP + D-Tagatose 1,6-biphosphate  (cytosol)
   Genes: k79_150_38 or k79_152_97

4. UT6PT
   D-Tagatose 6-phosphate + UTP -> H+ + D-Tagatose 1,6-biphosphate + UDP  (cytosol)
   Genes: k79_109_85

5. Aldose 1-epimerase (galactose), EC 5.1.3.3
   Beta D-Galactose -> D-Galactose  (cytosol)
   Genes: k79_17_49 or k79_27_7

6. Galactose 1 phosphate uridylyltransferase, EC 2.7.7.10, 2.7.7.64
   Alpha-D-Galactose 1-phosphate + H+ + UTP <-> Diphosphate + UDPgalactose  (cytosol)
   Genes: k79_17_46

7. Raffinose galactohydrolase, EC 3.2.1.22
   H2O + Raffinose -> D-Galactose + Sucrose  (cytosol)
   Genes: k79_30_60

Subsystem: Galactose metabolism